Galactose metabolism in Lacticaseibacillus casei
Subsystem of Lactobacillus casei strain B900021 (Tjmoutinho/Lactobacillus), a genome-scale metabolic model of Lacticaseibacillus casei. It holds 17 reactions and 34 genes.
The model file names no subsystems; reactions are grouped by the subsystem or pathway that their identifiers have in BiGG, VMH, KEGG or MetaCyc, so a group may be only a fragment of its pathway.

reaction | equation | compartment | EC | gene rule | PMID
D-Galactonate hydro-lyase | D-Galactonate => H2O + 2-Dehydro-3-deoxy-D-galactonate | cytosol | 4.2.1.6 | (1582__SBML_DOTPSBML_DOT__peg_._2218 or 1582__SBML_DOTPSBML_DOT__peg_._2794) or (1582__SBML_DOTPSBML_DOT__peg_._2218 or 1582__SBML_DOTPSBML_DOT__peg_._2794) | -
UDPglucose 4-epimerase | UDP-glucose <=> UDP-galactose | cytosol | 5.1.3.2 | 1582__SBML_DOTPSBML_DOT__peg_._1003 or 1582__SBML_DOTPSBML_DOT__peg_._455 | -
UTP:alpha-D-galactose-1-phosphate uridylyltransferase | UTP + D-Galactose 1-phosphate <=> PPi + UDP-galactose | cytosol | 2.7.7.10 | 1582__SBML_DOTPSBML_DOT__peg_._454 | -
Galactitol-1-phosphate:NAD oxidoreductase | NAD + Galactitol 1-phosphate <=> NADH + H+ + D-Tagatose 6-phosphate | cytosol | 1.1.1.-, 1.1.1.251 | (1582__SBML_DOTPSBML_DOT__peg_._2073 or 1582__SBML_DOTPSBML_DOT__peg_._2074) or (1582__SBML_DOTPSBML_DOT__peg_._2073 or 1582__SBML_DOTPSBML_DOT__peg_._2074) | -
UTP:D-Tagatose 6-phosphate 1-phosphotransferase | UTP + D-Tagatose 6-phosphate <=> UDP + H+ + D-Tagatose 1,6-biphosphate | cytosol | 2.7.1.11 | 1582__SBML_DOTPSBML_DOT__peg_._2978 | -
CTP:D-Tagatose 6-phosphate 1-phosphotransferase | CTP + D-Tagatose 6-phosphate <=> H+ + CDP + D-Tagatose 1,6-biphosphate | cytosol | 2.7.1.11 | 1582__SBML_DOTPSBML_DOT__peg_._2978 | -
ATP:D-tagatose-6-phosphate 1-phosphotransferase | ATP + D-Tagatose 6-phosphate <=> ADP + H+ + D-Tagatose 1,6-biphosphate | cytosol | 2.7.1.11, 2.7.1.144, 2.7.1.56 | ((1582__SBML_DOTPSBML_DOT__peg_._1143 or 1582__SBML_DOTPSBML_DOT__peg_._2852 or 1582__SBML_DOTPSBML_DOT__peg_._441) and 1582__SBML_DOTPSBML_DOT__peg_._2136) or 1582__SBML_DOTPSBML_DOT__peg_._126 or 1582__SBML_DOTPSBML_DOT__peg_._2978 or 1582__SBML_DOTPSBML_DOT__peg_._456 | -
ITP:D-Tagatose 6-phosphate 1-phosphotransferase | ITP + D-Tagatose 6-phosphate <=> H+ + IDP + D-Tagatose 1,6-biphosphate | cytosol | 2.7.1.11 | 1582__SBML_DOTPSBML_DOT__peg_._2978 | -
D-tagatose 1,6-bisphosphate D-glyceraldehyde-3-phosphate-lyase (glycerone-phosphate-forming) | D-Tagatose 1,6-biphosphate <=> Glycerone-phosphate + Glyceraldehyde3-phosphate | cytosol | 4.1.2.40 | 1582__SBML_DOTPSBML_DOT__peg_._2481 or 1582__SBML_DOTPSBML_DOT__peg_._440 | -
D-Galactose 6-phosphate ketol-isomerase | 6-Phospho-D-galactose <=> D-Tagatose 6-phosphate | cytosol | 5.3.1.26 | (1582__SBML_DOTPSBML_DOT__peg_._2505 or 1582__SBML_DOTPSBML_DOT__peg_._438) or (1582__SBML_DOTPSBML_DOT__peg_._2506 or 1582__SBML_DOTPSBML_DOT__peg_._439) | -
a-galactosidase (stachyose) | H2O + Stachyose => Galactose + Melitose | cytosol | 3.2.1.22 | 1582__SBML_DOTPSBML_DOT__peg_._1269 or 1582__SBML_DOTPSBML_DOT__peg_._1996 or 1582__SBML_DOTPSBML_DOT__peg_._230 or 1582__SBML_DOTPSBML_DOT__peg_._2314 or 1582__SBML_DOTPSBML_DOT__peg_._2514 or 1582__SBML_DOTPSBML_DOT__peg_._2624 or 1582__SBML_DOTPSBML_DOT__peg_._2776 or 1582__SBML_DOTPSBML_DOT__peg_._2891 or 1582__SBML_DOTPSBML_DOT__peg_._298 | -
melibiose galactohydrolase | H2O + Melibiose <=> D-Glucose + Galactose | cytosol | 3.2.1.22 | 1582__SBML_DOTPSBML_DOT__peg_._1269 or 1582__SBML_DOTPSBML_DOT__peg_._1996 or 1582__SBML_DOTPSBML_DOT__peg_._230 or 1582__SBML_DOTPSBML_DOT__peg_._2314 or 1582__SBML_DOTPSBML_DOT__peg_._2514 or 1582__SBML_DOTPSBML_DOT__peg_._2624 or 1582__SBML_DOTPSBML_DOT__peg_._2776 or 1582__SBML_DOTPSBML_DOT__peg_._2891 or 1582__SBML_DOTPSBML_DOT__peg_._298 | -
ATP:D-galactose 1-phosphotransferase | ATP + Galactose <=> ADP + H+ + D-Galactose 1-phosphate | cytosol | 2.7.1.6 | 1582__SBML_DOTPSBML_DOT__peg_._456 | -
Raffinose galactohydrolase | H2O + Melitose => Sucrose + Galactose | cytosol | 3.2.1.22 | 1582__SBML_DOTPSBML_DOT__peg_._1269 or 1582__SBML_DOTPSBML_DOT__peg_._1996 or 1582__SBML_DOTPSBML_DOT__peg_._230 or 1582__SBML_DOTPSBML_DOT__peg_._2314 or 1582__SBML_DOTPSBML_DOT__peg_._2514 or 1582__SBML_DOTPSBML_DOT__peg_._2624 or 1582__SBML_DOTPSBML_DOT__peg_._2776 or 1582__SBML_DOTPSBML_DOT__peg_._2891 or 1582__SBML_DOTPSBML_DOT__peg_._298 | -
sucrose glucohydrolase | H2O + Sucrose => D-Glucose + D-Fructose | cytosol | 3.2.1.10, 3.2.1.20, 3.2.1.48 | (1582__SBML_DOTPSBML_DOT__peg_._2245 or 1582__SBML_DOTPSBML_DOT__peg_._2490) or (1582__SBML_DOTPSBML_DOT__peg_._1118 or 1582__SBML_DOTPSBML_DOT__peg_._776) | -
Lactose 6-phosphate 6-phosphogalactohydrolase | H2O + Lactose-6-phosphate => beta-D-Glucose + 6-Phospho-D-galactose | cytosol | 3.2.1.85 | 1582__SBML_DOTPSBML_DOT__peg_._1936 | -
rxn03838 | H2O + Manninotriose => Galactose + Melibiose | cytosol | 3.2.1.22 | 1582__SBML_DOTPSBML_DOT__peg_._1269 or 1582__SBML_DOTPSBML_DOT__peg_._1996 or 1582__SBML_DOTPSBML_DOT__peg_._230 or 1582__SBML_DOTPSBML_DOT__peg_._2314 or 1582__SBML_DOTPSBML_DOT__peg_._2514 or 1582__SBML_DOTPSBML_DOT__peg_._2624 or 1582__SBML_DOTPSBML_DOT__peg_._2776 or 1582__SBML_DOTPSBML_DOT__peg_._2891 or 1582__SBML_DOTPSBML_DOT__peg_._298 | -